scoGEM: (3S)-diazinane-3-carboxylate biosynthesis
Organism: Streptomyces coelicolor A3(2)
1 reaction and 2 genes.
The model file names no subsystems; reactions are grouped by the subsystem or pathway that their identifiers have in BiGG, VMH, KEGG or MetaCyc, so a group may be only a fragment of its pathway.

- NADH + O2 + Ornithine => H2O + N5-hydroxy-L-ornithine + NAD+ in the cytoplasm. ornithine N-hydroxylase (NADH) (EC 1.14.13.196), encoded by SCO0498 or SCO6434. KEGG R10790; MetaNetX MNXR118296, MNXR114106.